iCT646 (ModelSEED/ModelSEEDDatabase): genome-scale metabolic model of an organism or community that the file does not name
File iCT646.xml in the GitHub repository ModelSEED/ModelSEEDDatabase.

The model has 1422 reactions, 1120 metabolites and 646 genes. Metabolites by compartment: cytoplasm 613, mitochondrion 241, extracellular 156, peroxisome 110.

Subsystems (reactions, genes):
- Exchange: 157, 0
- Transport, Extracellular: 154, 66
- Transport, Mitochondrial: 121, 18
- Fatty Acid Biosynthesis: 72, 12
- Nucleotide Salvage Pathway: 71, 21
- Purine and Pyrimidine Biosynthesis: 54, 36
- Transport, Peroxisomal: 46, 4
- Tyrosine, Tryptophan, and Phenylalanine Metabolism: 44, 29
- Fatty Acid Degradation: 35, 7
- tRNA charging: 35, 33
- Sterol Metabolism: 34, 30
- Arginine and Proline Metabolism: 33, 21
- Phospholipid Biosynthesis: 32, 26
- Folate Metabolism: 28, 16
- Valine, Leucine, and Isoleucine Metabolism: 24, 14
- Dicarboxylic acid degradation: 24, 0
- NAD Biosynthesis: 22, 12
- Sphingolipid Metabolism: 21, 8
- Pantothenate and CoA Biosynthesis: 21, 16
- Glycolysis/Gluconeogenesis: 20, 17
- Threonine and Lysine Metabolism: 19, 10
- Glycine and Serine Metabolism: 19, 16
- Methionine Metabolism: 18, 15
- Glutamate metabolism: 17, 21
- Alternate Carbon Metabolism: 16, 26
- Oxidative Phosphorylation: 16, 22
- Quinone Biosynthesis: 15, 4
- Glycerolipid Metabolism: 15, 13
- Pyruvate Metabolism: 14, 17
- Complex Alcohol Metabolism: 14, 11
- Thiamine Metabolism: 14, 4
- Histidine Metabolism: 14, 15
- Cysteine Metabolism: 13, 11
- Porphyrin and Chlorophyll Metabolism: 13, 13
- Citric Acid Cycle: 12, 15
- Riboflavin Metabolism: 12, 9
- Pentose Phosphate Pathway: 12, 10
- Pyridoxine Metabolism: 11, 3
- Other Amino Acid Metabolism: 11, 13
- Phospholipid Metabolism: 11, 6
- Alanine and Aspartate Metabolism: 9, 9
- Other: 7, 8
- Anaplerotic reactions: 7, 6
- Fructose and Mannose Metabolism: 6, 6
- Galactose metabolism: 6, 10
- Dicarboxylic acid biosynthesis (C10DCA): 4, 0
- Dicarboxylic acid biosynthesis (C12DCA): 4, 0
- Dicarboxylic acid biosynthesis (C16DCA): 4, 0
- Glutamine Metabolism: 4, 5
- Taurine metabolism: 3, 2
- Alkane Metabolism (dodecane): 3, 0
- Alkane Metabolism (decane): 3, 0
- Alkane Metabolism (Hexadecane): 3, 0
- Nitrogen Metabolism: 3, 2
- Glycoprotein Metabolism: 3, 4
- Xylose Metabolism: 3, 2
- Starch and Sucrose Metabolism: 2, 3
- Arabinose Metabolism: 2, 2
- Fatty Acid Metabolism: 2, 2
- Methane Metabolism: 2, 4
- Asparagine metabolism: 1, 1
- Pantothenate and CoA biosynthesis: 1, 2
- Inositol phosphate metabolism: 1, 0
- Anaplerotic Reactions: 1, 1
- Methane metabolism: 1, 0
- Phenylalanine, tyrosine and tryptophan biosynthesis: 1, 0
- Phenylalanine metabolism: 1, 1
- Tyrosine Tryptophan and Phenylalanine Metabolism: 1, 0

Biomass reaction Biomass: 2.46 1,3-beta-D-Glucan + 25.653 H2O + 0.0014 Nicotinamide adenine dinucleotide + 0.0012 Nicotinamide adenine dinucleotide phosphate + 0.0012 Coenzyme A + 59.4 ATP + 0.3321 L-Glutamate + 0.3296 L-Glutamine + 0.0224 GTP + 0.0339 L-Aspartate + 0.0002 Phosphatidate, yeast-specific + 0.533 L-Alanine + 0.4021 Glycine + 0.0005 L-Arginine + 0.1468 L-Histidine + 0.0339 L-Asparagine + 0.0012 Flavin adenine dinucleotide oxidized + 0.0022 Thiamine diphosphate + 0.002 FMN + 0.002 5-Methyltetrahydrofolate + 0.209 L-Proline + 0.5321 L-Lysine + 0.3037 L-Serine + 0.0503 L-Cysteine + 0.2353 L-Threonine + 0.3478 L-Methionine + 0.1995 L-Isoleucine + 0.3806 L-Valine + 0.3709 L-Leucine + 0.2063 L-Phenylalanine + 0.1812 L-Tyrosine + 0.0777 L-Tryptophan + 0.0791 UTP + 0.0273 CTP + 0.0043 Datp + 0.0023 dCTP + 0.002 dGTP + 0.0044 dTTP + 0.02 triglyceride, yeast-specific + 0.01 Ergosterol + 0.00039 Squalene + 0.001 Lanosterol + 0.0009 Phosphatidylcholine, yeast-specific + 0.0006 phosphatidylethanolamine, yeast-specific + 0.0005 phosphatidyl-1D-myo-inositol, yeast-specific + 0.0007 phosphatidylserine, yeast-specific => 59.4 H+ + 59.4 Phosphate + 59.4 ADP